Glycosaminoglycan degradation in Sinorhizobium meliloti 2011
Subsystem of Path2Models BMID000000142806, a genome-scale metabolic model of Sinorhizobium meliloti 2011. It holds 2 reactions and 1 gene.
The model assigns no subsystems; reactions are grouped by the KEGG pathway of their KEGG reaction, so a group may be only a fragment of its pathway. Arrows are two-way because the pipeline did not curate directions.

- H2O + MNXM9280 <-> N-acetyl-D-galactosamine + MNXM9325 in the intracellular. R07809_c (EC 3.2.1.52), encoded by SM2011_b21160. KEGG R07809.
- H2O + MNXM7904 <-> N-acetyl-D-galactosamine + MNXM9325 in the intracellular. R07810_c (EC 3.2.1.52), encoded by SM2011_b21160. KEGG R07810.